Carotenoid biosynthesis in Sphingomonas taxi
Subsystem of 1549858.0 (lanl/friendlyNets), a genome-scale metabolic model of Sphingomonas taxi. It holds 4 reactions and 2 genes.
The model file names no subsystems; reactions are grouped by the subsystem or pathway that their identifiers have in BiGG, VMH, KEGG or MetaCyc, so a group may be only a fragment of its pathway.

reaction | equation | compartment | EC | gene rule | PMID
rxn01489_c0: Geranylgeranyl-diphosphate:geranylgeranyl-diphosphate geranylgeranyltransferase | 2 Geranylgeranyl diphosphate -> PPi + H+ + Prephytoene diphosphate | cytosol | 2.5.1.32, 2.5.1.99 | AIT07337.1 | -
rxn02945_c0: prephytoene diphosphate:geranylgeranyl-diphosphate geranylgeranyltransferase | Prephytoene diphosphate -> 15-cis-Phytoene + PPi + H+ | cytosol | 2.5.1.32 | AIT07337.1 | -
rxn05031_c0: prephytoene diphosphate:geranylgeranyl-diphosphate geranylgeranyltransferase | Prephytoene diphosphate -> Phytoene + PPi + H+ | cytosol | 2.5.1.32 | AIT07337.1 | -
rxn03646_c0: carotenoid beta-end group lyase (decyclizing) | Lycopene <-> gamma-Carotene | cytosol | 5.5.1.19 | AIT07425.1 | -

Genes: AIT07337.1, AIT07425.1